One subsystem of AGORA2 Escherichia coli KTE216, a genome-scale metabolic model of Escherichia coli KTE216, version 2.01: 18 reactions and 9 genes.

1. Hydrolysis of L-alanyl-L-aspartate, EC 3.4.11.23
   L-alanyl-L-aspartate + H2O <-> L-alanine + L-aspartate  (cytosol)
   Genes: (WP_001018194.1 or A177_RS16500) or A177_RS18270 or A177_RS04630 or A177_RS12890 or A177_RS16190 or A177_RS13625 or A177_RS04045 or (A177_RS17695 or A177_RS13625)

2. Hydrolysis of L-alanyl-L-glutamine, EC 3.4.11.23
   L-alanyl-L-glutamine + H2O <-> L-alanine + L-glutamine  (cytosol)
   Genes: (WP_001018194.1 or A177_RS16500) or A177_RS18270 or A177_RS04630 or A177_RS12890 or A177_RS16190 or A177_RS13625 or A177_RS04045 or (A177_RS17695 or A177_RS13625)

3. Hydrolysis of L-alanyl-L-glutamate, EC 3.4.11.23
   L-alanyl-L-glutamate + H2O <-> L-alanine + L-glutamate  (cytosol)
   Genes: (WP_001018194.1 or A177_RS16500) or A177_RS18270 or A177_RS04630 or A177_RS12890 or A177_RS16190 or A177_RS13625 or A177_RS04045 or (A177_RS13625 or A177_RS17695)

4. Hydrolysis of L-alanylglycine, EC 3.4.11.23
   L-alanylglycine + H2O <-> L-alanine + Glycine  (cytosol)
   Genes: (WP_001018194.1 or A177_RS16500) or A177_RS18270 or A177_RS04630 or A177_RS12890 or A177_RS16190 or A177_RS13625 or A177_RS04045 or (A177_RS17695 or A177_RS13625)

5. Hydrolysis of L-alanyl-L-histidine, EC 3.4.11.23
   L-alanyl-L-histidine + H2O <-> L-alanine + L-histidine  (cytosol)
   Genes: (A177_RS16500 or WP_001018194.1) or A177_RS18270 or A177_RS04630 or A177_RS12890 or A177_RS16190 or A177_RS13625 or A177_RS04045 or (A177_RS17695 or A177_RS13625)

6. Hydrolysis of L-alanyl-L-leucine, EC 3.4.11.23
   L-alanyl-L-leucine + H2O <-> L-alanine + L-leucine  (cytosol)
   Genes: (WP_001018194.1 or A177_RS16500) or A177_RS18270 or A177_RS04630 or A177_RS12890 or A177_RS16190 or A177_RS13625 or A177_RS04045 or (A177_RS13625 or A177_RS17695)

7. Hydrolysis of L-alanyl-L-threonine, EC 3.4.11.23
   L-alanyl-L-threonine + H2O <-> L-alanine + L-threonine  (cytosol)
   Genes: (WP_001018194.1 or A177_RS16500) or A177_RS18270 or A177_RS04630 or A177_RS12890 or A177_RS16190 or A177_RS13625 or A177_RS04045 or (A177_RS17695 or A177_RS13625)

8. Hydrolysis of L-methionyl-L-alanine, EC 3.4.11.23
   H2O + L-methionyl-L-alanine <-> L-alanine + L-methionine  (cytosol)
   Genes: (A177_RS16500 or WP_001018194.1) or A177_RS18270 or A177_RS04630 or A177_RS12890 or A177_RS16190 or A177_RS13625 or A177_RS04045 or (A177_RS17695 or A177_RS13625)

9. Hydrolysis of Glycyl-L-methionine, EC 3.4.11.23
   Glycyl-L-methionine + H2O <-> Glycine + L-methionine  (cytosol)
   Genes: (A177_RS16500 or WP_001018194.1) or A177_RS18270 or A177_RS04630 or A177_RS12890 or A177_RS16190 or A177_RS13625 or A177_RS04045 or (A177_RS13625 or A177_RS17695)

10. Hydrolysis of Glycyl-L-asparagine, EC 3.4.11.23
   Glycyl-L-asparagine + H2O <-> L-asparagine + Glycine  (cytosol)
   Genes: (A177_RS16500 or WP_001018194.1) or A177_RS18270 or A177_RS04630 or A177_RS12890 or A177_RS16190 or A177_RS13625 or A177_RS04045 or (A177_RS17695 or A177_RS13625)

11. Hydrolysis of Glycyl-L-aspartate, EC 3.4.11.23
   Glycyl-L-aspartate + H2O <-> L-aspartate + Glycine  (cytosol)
   Genes: (A177_RS16500 or WP_001018194.1) or A177_RS18270 or A177_RS04630 or A177_RS12890 or A177_RS16190 or A177_RS13625 or A177_RS04045 or (A177_RS13625 or A177_RS17695)

12. Hydrolysis of Glycyl-L-glutamine, EC 3.4.11.23
   Glycyl-L-glutamine + H2O <-> L-glutamine + Glycine  (cytosol)
   Genes: (A177_RS16500 or WP_001018194.1) or A177_RS18270 or A177_RS04630 or A177_RS12890 or A177_RS16190 or A177_RS13625 or A177_RS04045 or (A177_RS13625 or A177_RS17695)

13. Hydrolysis of Glycyl-L-glutamate, EC 3.4.11.23
   Glycyl-L-glutamate + H2O <-> L-glutamate + Glycine  (cytosol)
   Genes: (A177_RS16500 or WP_001018194.1) or A177_RS18270 or A177_RS04630 or A177_RS12890 or A177_RS16190 or A177_RS13625 or A177_RS04045 or (A177_RS17695 or A177_RS13625)

14. Hydrolysis of Glycylleucine, EC 3.4.11.2
   Glycylleucine + H2O <-> Glycine + L-leucine  (cytosol)
   Genes: (WP_001018194.1 or A177_RS16500) or A177_RS18270 or A177_RS04630 or A177_RS12890 or A177_RS16190 or A177_RS13625 or A177_RS04045 or (A177_RS17695 or A177_RS13625)

15. Hydrolysis of Glycylphenylalanine, EC 3.4.11.2
   Glycylphenylalanine + H2O <-> Glycine + L-phenylalanine  (cytosol)
   Genes: (WP_001018194.1 or A177_RS16500) or A177_RS18270 or A177_RS04630 or A177_RS12890 or A177_RS16190 or A177_RS13625 or A177_RS04045 or (A177_RS13625 or A177_RS17695)

16. Hydrolysis of Prolylglycine, EC 3.4.13.18
   Glycylproline + H2O <-> Glycine + L-proline  (cytosol)
   Genes: (WP_001018194.1 or A177_RS16500) or A177_RS18270 or A177_RS04630 or A177_RS12890 or A177_RS16190 or A177_RS13625 or A177_RS04045 or (A177_RS13625 or A177_RS17695)

17. Hydrolysis of Glycyl-L-tyrosine, EC 3.4.11.23
   Glycyl-L-tyrosine + H2O <-> Glycine + L-tyrosine  (cytosol)
   Genes: (A177_RS16500 or WP_001018194.1) or A177_RS18270 or A177_RS04630 or A177_RS12890 or A177_RS16190 or A177_RS13625 or A177_RS04045 or (A177_RS13625 or A177_RS17695)

18. Gly-Cys aminopeptidase
   Gly-Cys + H2O -> L-cysteine + Glycine  (cytosol)
   Genes: (A177_RS16500 or WP_001018194.1) or A177_RS18270 or A177_RS04630 or A177_RS12890 or A177_RS16190 or A177_RS13625 or A177_RS04045 or (A177_RS17695 or A177_RS13625)

Genes: WP_001018194.1, A177_RS16500, A177_RS18270, A177_RS04630, A177_RS12890, A177_RS16190, A177_RS13625, A177_RS04045, A177_RS17695

Subsystem: Peptide metabolism